Pathway: Microbial metabolism in diverse environments - Helicobacter typhlonius
KEGG pathway hty01120
Organism: Helicobacter typhlonius (Prokaryotes > Bacteria > Campylobacterota > Helicobacter)
Genes are placed on KEGG's reference pathway by orthology. The organism may not use every step.
Class: Pathway map

## Pentose phosphate pathway, non-oxidative phase, fructose-6P => ribose-5P (module M00007, complete in this genome)
1. D-Fructose 6-phosphate + D-Glyceraldehyde 3-phosphate <=> D-Erythrose 4-phosphate + D-Xylulose 5-phosphate (R01067, EC 2.2.1.1). Catalysed by transketolase: BN2458_PEG1161.
2. D-Erythrose 4-phosphate + D-Fructose 6-phosphate <=> Sedoheptulose 7-phosphate + D-Glyceraldehyde 3-phosphate. Sedoheptulose 7-phosphate + D-Glyceraldehyde 3-phosphate <=> D-Erythrose 4-phosphate + D-Fructose 6-phosphate (R08575, EC 2.2.1.2). Catalysed by transaldolase: BN2458_PEG2097.
3. Sedoheptulose 7-phosphate + D-Glyceraldehyde 3-phosphate <=> D-Ribose 5-phosphate + D-Xylulose 5-phosphate (R01641, EC 2.2.1.1). Catalysed by transketolase: BN2458_PEG1161.
4. D-Xylulose 5-phosphate <=> D-Ribulose 5-phosphate. D-Ribulose 5-phosphate <=> D-Xylulose 5-phosphate (R01529, EC 5.1.3.1). Catalysed by ribulose-phosphate 3-epimerase: BN2458_PEG1599.
5. D-Ribulose 5-phosphate <=> D-Ribose 5-phosphate. D-Ribose 5-phosphate <=> D-Ribulose 5-phosphate (R01056, EC 5.3.1.6). Catalysed by ribose 5-phosphate isomerase B: BN2458_PEG1183.

## Dissimilatory nitrate reduction, nitrate => ammonia (module M00530, complete in this genome)
1. Nitrate => Nitrite. Nitrite + Acceptor + H2O <=> Nitrate + Reduced acceptor (R00798, EC 1.7.99.-). Catalysed by nitrate reductase (cytochrome): BN2458_PEG1458; nitrate reductase (cytochrome), electron transfer subunit: BN2458_PEG1461. Alternatively: 2 Ferrocytochrome + Nitrate <=> 2 Ferricytochrome + Nitrite + H2O (R03071, EC 1.9.6.1). Catalysed by nitrate reductase (cytochrome): BN2458_PEG1458.
2. Nitrite <=> Ammonia. Ammonia + 2 H2O + 6 Ferricytochrome c <=> Nitrite + 6 Ferrocytochrome c + 6 H+ (R05712, EC 1.7.2.2). Catalysed by nitrite reductase (cytochrome c-552): BN2458_PEG0787; cytochrome c nitrite reductase small subunit: BN2458_PEG0788.

## Phosphate acetyltransferase-acetate kinase pathway, acetyl-CoA => acetate (module M00579, complete in this genome)
1. Acetyl-CoA <=> Acetyl phosphate. Acetyl-CoA + Orthophosphate <=> CoA + Acetyl phosphate (R00230, EC 2.3.1.8). Catalysed by phosphate acetyltransferase: BN2458_PEG1947.
2. Acetyl phosphate <=> Acetate. ATP + Acetate <=> ADP + Acetyl phosphate (R00315, EC 2.7.2.1). Catalysed by acetate kinase: BN2458_PEG1948.

## CAM (Crassulacean acid metabolism), dark (module M00168, complete in this genome)
1. Phosphoenolpyruvate + CO2 <=> Oxaloacetate. Orthophosphate + Oxaloacetate <=> H2O + Phosphoenolpyruvate + CO2 (R00345, EC 4.1.1.31). Catalysed by phosphoenolpyruvate carboxylase: BN2458_PEG2051.
2. Oxaloacetate <=> (S)-Malate. (S)-Malate + NAD+ <=> Oxaloacetate + NADH + H+ (R00342, EC 1.1.1.37). Catalysed by malate dehydrogenase: BN2458_PEG0489.

## Reductive citrate cycle (Arnon-Buchanan cycle) (module M00173, partly present)
1. Acetyl-CoA <=> Pyruvate. 2 Reduced ferredoxin + Acetyl-CoA + CO2 + 2 H+ <=> 2 Oxidized ferredoxin + Pyruvate + CoA (R01196, EC 1.2.7.1, 1.2.7.11). Catalysed by pyruvate ferredoxin oxidoreductase alpha subunit: BN2458_PEG0586; pyruvate ferredoxin oxidoreductase beta subunit: BN2458_PEG0585; pyruvate ferredoxin oxidoreductase delta subunit: BN2458_PEG0587; pyruvate ferredoxin oxidoreductase gamma subunit: BN2458_PEG0588; 2-oxoglutarate/2-oxoacid ferredoxin oxidoreductase subunit alpha: BN2458_PEG0487; 2-oxoglutarate/2-oxoacid ferredoxin oxidoreductase subunit beta: BN2458_PEG0486.
2. Pyruvate <=> Phosphoenolpyruvate. ATP + Pyruvate + H2O <=> AMP + Phosphoenolpyruvate + Orthophosphate (R00199, EC 2.7.9.2). Catalysed by pyruvate, water dikinase: BN2458_PEG1025.
3. Phosphoenolpyruvate <=> Oxaloacetate. Reaction R00345 (BN2458_PEG2051), as in step 1 of module M00168.
Alternative to steps 2-3: Pyruvate <=> Oxaloacetate. ATP + Pyruvate + HCO3- <=> ADP + Orthophosphate + Oxaloacetate (R00344, EC 6.4.1.1). Catalysed by pyruvate carboxylase subunit A: BN2458_PEG1057; pyruvate carboxylase subunit B: BN2458_PEG0775.
4. Oxaloacetate <=> (S)-Malate. Reaction R00342 (BN2458_PEG0489), as in step 2 of module M00168.
5. (S)-Malate <=> Fumarate. (S)-Malate <=> Fumarate + H2O (R01082, EC 4.2.1.2). Catalysed by fumarate hydratase subunit alpha: Fumarate hydratase class I (BN2458_PEG0990); fumarate hydratase subunit beta: Fumarate hydratase class I (BN2458_PEG0991).
6. Fumarate <=> Succinate. Quinone + Succinate <=> Hydroquinone + Fumarate (R02164, EC 1.3.5.1). Catalysed by succinate dehydrogenase flavoprotein subunit: BN2458_PEG1914; succinate dehydrogenase cytochrome b subunit: BN2458_PEG1071; succinate dehydrogenase iron-sulfur subunit: BN2458_PEG1913; succinate dehydrogenase subunit C: BN2458_PEG1915.
7. Succinate <=> Succinyl-CoA. Reaction R00405. No gene is listed for this step.
8. Succinyl-CoA <=> 2-Oxoglutarate. 2 Reduced ferredoxin + Succinyl-CoA + CO2 + 2 H+ <=> 2 Oxidized ferredoxin + 2-Oxoglutarate + CoA (R01197, EC 1.2.7.11, 1.2.7.3). Catalysed by 2-oxoglutarate/2-oxoacid ferredoxin oxidoreductase subunit alpha: BN2458_PEG0487; 2-oxoglutarate/2-oxoacid ferredoxin oxidoreductase subunit beta: BN2458_PEG0486; 2-oxoglutarate ferredoxin oxidoreductase subunit delta: BN2458_PEG0488; 2-oxoglutarate ferredoxin oxidoreductase subunit gamma: BN2458_PEG0485.
9. 2-Oxoglutarate <=> Isocitrate. Isocitrate + NADP+ <=> 2-Oxoglutarate + CO2 + NADPH + H+ (R00267, EC 1.1.1.42). Catalysed by isocitrate dehydrogenase: Isocitrate dehydrogenase [NADP] (BN2458_PEG2064).
10. Isocitrate <=> cis-Aconitate. Isocitrate <=> cis-Aconitate + H2O (R01900, EC 4.2.1.3). Catalysed by aconitate hydratase 2 / 2-methylisocitrate dehydratase: BN2458_PEG0876.
11. cis-Aconitate <=> Citrate. Citrate <=> cis-Aconitate + H2O (R01325, EC 4.2.1.3). Catalysed by aconitate hydratase 2 / 2-methylisocitrate dehydratase: BN2458_PEG0876.
12. Citrate <=> (3S)-Citryl-CoA. Reaction R01322. No gene is listed for this step.
13. (3S)-Citryl-CoA <=> Oxaloacetate + Acetyl-CoA. Reaction R00354. No gene is listed for this step.

## Reductive pentose phosphate cycle (Calvin cycle) (module M00165, partly present)
1. CO2 + D-Ribulose 1,5-bisphosphate <=> 3-Phospho-D-glycerate. Reaction R00024. No gene is listed for this step.
2. 3-Phospho-D-glycerate <=> 3-Phospho-D-glyceroyl phosphate. ATP + 3-Phospho-D-glycerate <=> ADP + 3-Phospho-D-glyceroyl phosphate (R01512, EC 2.7.2.3). Catalysed by phosphoglycerate kinase: BN2458_PEG0688.
3. 3-Phospho-D-glyceroyl phosphate <=> D-Glyceraldehyde 3-phosphate. D-Glyceraldehyde 3-phosphate + Orthophosphate + NAD+ <=> 3-Phospho-D-glyceroyl phosphate + NADH + H+ (R01061, EC 1.2.1.12). Catalysed by glyceraldehyde 3-phosphate dehydrogenase (phosphorylating): BN2458_PEG1548, BN2458_PEG2103.
4. D-Glyceraldehyde 3-phosphate <=> Glycerone phosphate (R01015, EC 5.3.1.1). Catalysed by triosephosphate isomerase (TIM): BN2458_PEG2012.
5. D-Glyceraldehyde 3-phosphate + Glycerone phosphate <=> D-Fructose 1,6-bisphosphate. D-Fructose 1,6-bisphosphate <=> Glycerone phosphate + D-Glyceraldehyde 3-phosphate (R01068, EC 4.1.2.13). Catalysed by fructose-bisphosphate aldolase, class II: BN2458_PEG1194.
6. D-Fructose 1,6-bisphosphate <=> D-Fructose 6-phosphate. D-Fructose 1,6-bisphosphate + H2O <=> D-Fructose 6-phosphate + Orthophosphate (R00762, EC 3.1.3.11). Catalysed by fructose-1,6-bisphosphatase I: BN2458_PEG1597.
7. D-Fructose 6-phosphate + D-Glyceraldehyde 3-phosphate <=> D-Erythrose 4-phosphate + D-Xylulose 5-phosphate. Reaction R01067 (BN2458_PEG1161), as in step 1 of module M00007.
8. D-Erythrose 4-phosphate + Glycerone phosphate <=> Sedoheptulose 1,7-bisphosphate. Sedoheptulose 1,7-bisphosphate <=> Glycerone phosphate + D-Erythrose 4-phosphate (R01829, EC 4.1.2.13). Catalysed by fructose-bisphosphate aldolase, class II: BN2458_PEG1194.
9. From the product of step 7: D-Erythrose 4-phosphate + D-Fructose 6-phosphate <=> Sedoheptulose 7-phosphate + D-Glyceraldehyde 3-phosphate. Reaction R08575 (BN2458_PEG2097), as in step 2 of module M00007.
10. From the product of step 8: Sedoheptulose 1,7-bisphosphate <=> Sedoheptulose 7-phosphate. Reaction R01845. No gene is listed for this step.
11. Sedoheptulose 7-phosphate + D-Glyceraldehyde 3-phosphate <=> D-Ribose 5-phosphate + D-Xylulose 5-phosphate. Reaction R01641 (BN2458_PEG1161), as in step 3 of module M00007.
12. D-Ribose 5-phosphate <=> D-Ribulose 5-phosphate. Reaction R01056 (BN2458_PEG1183), as in step 5 of module M00007.
13. From the product of step 11: D-Xylulose 5-phosphate <=> D-Ribulose 5-phosphate. Reaction R01529 (BN2458_PEG1599), as in step 4 of module M00007.
14. D-Ribulose 5-phosphate <=> D-Ribulose 1,5-bisphosphate. Reaction R01523. No gene is listed for this step.

## Pentose phosphate pathway (Pentose phosphate cycle) (module M00004, partly present)
1. beta-D-Glucose 6-phosphate <=> D-Glucono-1,5-lactone 6-phosphate. Reaction R02736 or R10907. No gene is listed for this step.
2. D-Glucono-1,5-lactone 6-phosphate <=> 6-Phospho-D-gluconate. Reaction R02035. No gene is listed for this step.
3. 6-Phospho-D-gluconate <=> D-Ribulose 5-phosphate. Reaction R01528 or R10221. No gene is listed for this step.
4. D-Ribulose 5-phosphate <=> D-Xylulose 5-phosphate. Reaction R01529 (BN2458_PEG1599), as in step 4 of module M00007.
5. From the product of step 3: D-Ribulose 5-phosphate <=> D-Ribose 5-phosphate. Reaction R01056 (BN2458_PEG1183), as in step 5 of module M00007.
6. D-Ribose 5-phosphate + D-Xylulose 5-phosphate <=> Sedoheptulose 7-phosphate + D-Glyceraldehyde 3-phosphate. Reaction R01641 (BN2458_PEG1161), as in step 3 of module M00007.
7. Sedoheptulose 7-phosphate + D-Glyceraldehyde 3-phosphate <=> D-Erythrose 4-phosphate + D-Fructose 6-phosphate. Reaction R08575 (BN2458_PEG2097), as in step 2 of module M00007.
8. D-Erythrose 4-phosphate + D-Xylulose 5-phosphate <=> D-Fructose 6-phosphate + D-Glyceraldehyde 3-phosphate. Reaction R01067 (BN2458_PEG1161), as in step 1 of module M00007.
9. D-Fructose 6-phosphate <=> alpha-D-Glucose 6-phosphate. alpha-D-Glucose 6-phosphate <=> D-Fructose 6-phosphate (R13199, EC 5.3.1.9). Catalysed by glucose-6-phosphate isomerase: BN2458_PEG1549.
10. alpha-D-Glucose 6-phosphate <=> beta-D-Glucose 6-phosphate (R02739, EC 5.3.1.9). Catalysed by glucose-6-phosphate isomerase: BN2458_PEG1549.

## Methylcitrate cycle (module M00982, partly present)
1. Oxaloacetate + Propanoyl-CoA <=> 2-Methylcitrate. 2-Methylcitrate + CoA <=> Propanoyl-CoA + Oxaloacetate + H2O (R00931, EC 2.3.3.5). Catalysed by 2-methylcitrate synthase: BN2458_PEG0643.
2. 2-Methylcitrate <=> 2-Methyl-trans-aconitate. Reaction R11263. No gene is listed for this step.
3. 2-Methyl-trans-aconitate <=> (Z)-But-2-ene-1,2,3-tricarboxylate. Reaction R11264. No gene is listed for this step.
Alternative to steps 2-3: 2-Methylcitrate <=> (Z)-But-2-ene-1,2,3-tricarboxylate. 2-Methylcitrate <=> (Z)-But-2-ene-1,2,3-tricarboxylate + H2O (R04424, EC 4.2.1.79). Catalysed by 2-methylcitrate dehydratase: BN2458_PEG0644.
4. (Z)-But-2-ene-1,2,3-tricarboxylate <=> (2S,3R)-3-Hydroxybutane-1,2,3-tricarboxylate. (2S,3R)-3-Hydroxybutane-1,2,3-tricarboxylate <=> (Z)-But-2-ene-1,2,3-tricarboxylate + H2O (R04425, EC 4.2.1.99). Catalysed by aconitate hydratase 2 / 2-methylisocitrate dehydratase: BN2458_PEG0876.
5. (2S,3R)-3-Hydroxybutane-1,2,3-tricarboxylate <=> Succinate. (2S,3R)-3-Hydroxybutane-1,2,3-tricarboxylate <=> Pyruvate + Succinate (R00409, EC 4.1.3.30). Catalysed by methylisocitrate lyase: BN2458_PEG0642.
6. Succinate <=> Fumarate. Reaction R02164 (BN2458_PEG1914, BN2458_PEG1071, BN2458_PEG1913, BN2458_PEG1915), as in step 6 of module M00173.
7. Fumarate <=> (S)-Malate. Reaction R01082 (Fumarate hydratase class I), as in step 5 of module M00173.
8. (S)-Malate <=> Oxaloacetate. Reaction R00342 (BN2458_PEG0489), as in step 2 of module M00168. Alternatively: (S)-Malate + Quinone <=> Oxaloacetate + Hydroquinone (R00361, EC 1.1.5.4). Catalysed by malate dehydrogenase (quinone): BN2458_PEG1093.

## Further reactions
Acetyl-CoA <=> Malonyl-CoA. ATP + Acetyl-CoA + HCO3- <=> ADP + Orthophosphate + Malonyl-CoA (R00742, EC 6.4.1.2). Catalysed by acetyl-CoA carboxylase, biotin carboxylase subunit: BN2458_PEG1436; acetyl-CoA carboxylase carboxyl transferase subunit alpha: BN2458_PEG0456; acetyl-CoA carboxylase carboxyl transferase subunit beta: BN2458_PEG0116; acetyl-CoA carboxylase biotin carboxyl carrier protein: BN2458_PEG1435.
Oxaloacetate + Acetyl-CoA <=> Citrate. Citrate + CoA <=> Acetyl-CoA + H2O + Oxaloacetate (R00351, EC 2.3.3.1, 2.3.3.5). Catalysed by citrate synthase: BN2458_PEG1656; 2-methylcitrate synthase: BN2458_PEG0643.
Isocitrate <=> Oxalosuccinate. Isocitrate + NADP+ <=> Oxalosuccinate + NADPH + H+ (R01899, EC 1.1.1.42). Catalysed by isocitrate dehydrogenase: Isocitrate dehydrogenase [NADP].
Oxalosuccinate <=> 2-Oxoglutarate. Oxalosuccinate <=> 2-Oxoglutarate + CO2 (R00268, EC 1.1.1.42). Catalysed by isocitrate dehydrogenase: Isocitrate dehydrogenase [NADP].
2-Oxoglutarate <=> L-Glutamate. L-Glutamate + NADP+ + H2O <=> 2-Oxoglutarate + Ammonia + NADPH + H+ (R00248, EC 1.4.1.4). Catalysed by glutamate dehydrogenase (NADP+): BN2458_PEG0104.
Glycine <=> L-Serine. 5,10-Methylenetetrahydrofolate + Glycine + H2O <=> Tetrahydrofolate + L-Serine (R00945, EC 2.1.2.1). Catalysed by glycine hydroxymethyltransferase: BN2458_PEG1279.
2-Phospho-D-glycerate <=> Phosphoenolpyruvate. 2-Phospho-D-glycerate <=> Phosphoenolpyruvate + H2O (R00658, EC 4.2.1.11). Catalysed by enolase 1/2/3: BN2458_PEG1646.
10-Formyltetrahydrofolate <=> 5,10-Methenyltetrahydrofolate. 5,10-Methenyltetrahydrofolate + H2O <=> 10-Formyltetrahydrofolate + H+ (R01655, EC 3.5.4.9). Catalysed by methylenetetrahydrofolate dehydrogenase (NADP+) / methenyltetrahydrofolate cyclohydrolase: BN2458_PEG1185.
5,10-Methenyltetrahydrofolate <=> 5,10-Methylenetetrahydrofolate. 5,10-Methylenetetrahydrofolate + NADP+ <=> 5,10-Methenyltetrahydrofolate + NADPH (R01220, EC 1.5.1.5). Catalysed by methylenetetrahydrofolate dehydrogenase (NADP+) / methenyltetrahydrofolate cyclohydrolase: BN2458_PEG1185.
(2R)-3-Sulfolactate <=> 3-Sulfopyruvate. (2R)-3-Sulfolactate + NAD+ <=> 3-Sulfopyruvate + NADH + H+ (R07136, EC 1.1.1.37). Catalysed by malate dehydrogenase: BN2458_PEG0489.
L-Aspartate <=> 4-Phospho-L-aspartate. ATP + L-Aspartate <=> ADP + 4-Phospho-L-aspartate (R00480, EC 2.7.2.4). Catalysed by aspartate kinase: BN2458_PEG1631.
4-Phospho-L-aspartate <=> L-Aspartate 4-semialdehyde. L-Aspartate 4-semialdehyde + Orthophosphate + NADP+ <=> 4-Phospho-L-aspartate + NADPH + H+ (R02291, EC 1.2.1.11). Catalysed by aspartate-semialdehyde dehydrogenase: BN2458_PEG0944.
(S)-Malate <=> Pyruvate + CO2. (S)-Malate + NADP+ <=> Pyruvate + CO2 + NADPH + H+ (R00216, EC 1.1.1.40). Catalysed by malate dehydrogenase (oxaloacetate-decarboxylating)(NADP+): BN2458_PEG0150.
Glycolate <=> Glyoxylate. Glycolate + Oxygen <=> Glyoxylate + Hydrogen peroxide (R00475, EC 1.1.3.15). Catalysed by glycolate dehydrogenase FAD-linked subunit: BN2458_PEG1671; glycolate dehydrogenase iron-sulfur subunit: BN2458_PEG0227.
Glycolate <=> Glyoxylate. Glycolate + Acceptor <=> Glyoxylate + Reduced acceptor (R00476, EC 1.1.99.14). Catalysed by glycolate dehydrogenase FAD-linked subunit: BN2458_PEG1671; glycolate dehydrogenase iron-sulfur subunit: BN2458_PEG0227.
L-Glutamate <=> L-Glutamyl-tRNA(Glu). tRNA(Glu) + L-Glutamate + ATP <=> L-Glutamyl-tRNA(Glu) + Diphosphate + AMP (R05578, EC 6.1.1.17). Catalysed by glutamyl-tRNA synthetase: BN2458_PEG0242, BN2458_PEG1530.
L-Glutamyl-tRNA(Glu) <=> (S)-4-Amino-5-oxopentanoate. L-Glutamyl-tRNA(Glu) + NADPH + H+ <=> (S)-4-Amino-5-oxopentanoate + tRNA(Glu) + NADP+ (R04109, EC 1.2.1.70). Catalysed by glutamyl-tRNA reductase: BN2458_PEG1189.
(S)-4-Amino-5-oxopentanoate <=> 5-Aminolevulinate. 5-Aminolevulinate <=> (S)-4-Amino-5-oxopentanoate (R02272, EC 5.4.3.8). Catalysed by glutamate-1-semialdehyde 2,1-aminomutase: BN2458_PEG1918.
5-Aminolevulinate <=> Porphobilinogen. 2 5-Aminolevulinate <=> Porphobilinogen + 2 H2O (R00036, EC 4.2.1.24). Catalysed by porphobilinogen synthase: BN2458_PEG1257.
Porphobilinogen <=> Hydroxymethylbilane. 4 Porphobilinogen + H2O <=> Hydroxymethylbilane + 4 Ammonia (R00084, EC 2.5.1.61). Catalysed by hydroxymethylbilane synthase: BN2458_PEG1187.
Hydroxymethylbilane <=> Uroporphyrinogen III. Hydroxymethylbilane <=> Uroporphyrinogen III + H2O (R03165, EC 4.2.1.75). Catalysed by uroporphyrinogen-III synthase: BN2458_PEG1197.
3-Phospho-D-glycerate <=> 3-Phosphonooxypyruvate. 3-Phospho-D-glycerate + NAD+ <=> 3-Phosphonooxypyruvate + NADH + H+ (R01513, EC 1.1.1.95). Catalysed by D-3-phosphoglycerate dehydrogenase / 2-oxoglutarate reductase: BN2458_PEG1226.
D-Ribose 5-phosphate <=> 5-Phospho-alpha-D-ribose 1-diphosphate. ATP + D-Ribose 5-phosphate <=> AMP + 5-Phospho-alpha-D-ribose 1-diphosphate (R01049, EC 2.7.6.1). Catalysed by ribose-phosphate pyrophosphokinase: BN2458_PEG1554.
L-Serine <=> O-Acetyl-L-serine. L-Serine + Acetyl-CoA <=> O-Acetyl-L-serine + CoA (R00586, EC 2.3.1.30). Catalysed by serine O-acetyltransferase: BN2458_PEG2021.
Hydrogen sulfide + O-Acetyl-L-serine <=> Acetate + L-Cysteine. O-Acetyl-L-serine + Hydrogen sulfide <=> L-Cysteine + Acetate (R00897, EC 2.5.1.47). Catalysed by cysteine synthase: BN2458_PEG0322, BN2458_PEG0802.
L-Serine <=> 5,10-Methylenetetrahydromethanopterin. L-Serine + 5,6,7,8-Tetrahydromethanopterin <=> 5,10-Methylenetetrahydromethanopterin + Glycine + H2O (R09099, EC 2.1.2.1). Catalysed by glycine hydroxymethyltransferase: BN2458_PEG1279.
2-Phospho-D-glycerate <=> 3-Phospho-D-glycerate (R01518, EC 5.4.2.12). Catalysed by 2,3-bisphosphoglycerate-independent phosphoglycerate mutase: BN2458_PEG2008.
alpha-D-Glucose 6-phosphate <=> beta-D-Fructose 6-phosphate (R02740, EC 5.3.1.9). Catalysed by glucose-6-phosphate isomerase: BN2458_PEG1549.
4-Hydroxybenzoate <=> Phenol. 4-Hydroxybenzoate <=> Phenol + CO2 (R01238, EC 4.1.1.61). Catalysed by flavin prenyltransferase: BN2458_PEG1108.
Formate <=> CO2. Formate + NAD+ <=> H+ + CO2 + NADH (R00519, EC 1.17.1.9). Catalysed by formate dehydrogenase major subunit: BN2458_PEG1390; formate dehydrogenase iron-sulfur subunit: Formate dehydrogenase-O (BN2458_PEG1388), BN2458_PEG1763; formate dehydrogenase subunit gamma: BN2458_PEG1387.
L-Aspartate 4-semialdehyde <=> (2S,4S)-4-Hydroxy-2,3,4,5-tetrahydrodipicolinate. L-Aspartate 4-semialdehyde + Pyruvate <=> (2S,4S)-4-Hydroxy-2,3,4,5-tetrahydrodipicolinate + H2O (R10147, EC 4.3.3.7). Catalysed by 4-hydroxy-tetrahydrodipicolinate synthase: BN2458_PEG0840.
Ammonia <=> L-Glutamine. ATP + L-Glutamate + Ammonia <=> ADP + Orthophosphate + L-Glutamine (R00253, EC 6.3.1.2). Catalysed by glutamine synthetase: BN2458_PEG0620.
Thiosulfate <=> Sulfite. Thiosulfate + Cyanide ion <=> Sulfite + Thiocyanate (R01931, EC 2.8.1.1). Catalysed by thiosulfate/3-mercaptopyruvate sulfurtransferase: BN2458_PEG0286.
D-Glucose 1-phosphate <=> UDP-glucose. UTP + D-Glucose 1-phosphate <=> Diphosphate + UDP-glucose (R00289, EC 2.7.7.9). Catalysed by UTP--glucose-1-phosphate uridylyltransferase: BN2458_PEG1527.
UDP-glucose <=> UDP-glucuronate. UDP-glucose + H2O + 2 NAD+ <=> UDP-glucuronate + 2 NADH + 2 H+ (R00286, EC 1.1.1.22). Catalysed by UDPglucose 6-dehydrogenase: BN2458_PEG1681.
O-Phospho-L-serine <=> L-Serine. O-Phospho-L-serine + H2O <=> L-Serine + Orthophosphate (R00582, EC 3.1.3.3). Catalysed by phosphoserine phosphatase: BN2458_PEG1829.
Ethanol <=> Acetaldehyde. Ethanol + NADP+ <=> Acetaldehyde + NADPH + H+ (R00746, EC 1.1.1.2). Catalysed by alcohol dehydrogenase (NADP+): BN2458_PEG1966.
D-Fructose 1-phosphate <=> Glycerone phosphate. D-Fructose 1-phosphate <=> Glycerone phosphate + D-Glyceraldehyde (R02568, EC 4.1.2.13). Catalysed by fructose-bisphosphate aldolase, class II: BN2458_PEG1194.
D-Glucose 1-phosphate <=> alpha-D-Glucose 6-phosphate (R00959, EC 5.4.2.2). Catalysed by phosphomannomutase / phosphoglucomutase: BN2458_PEG1623.
Benzoyl phosphate <=> Benzoate. Benzoyl phosphate + H2O <=> Benzoate + Orthophosphate (R01421, EC 3.6.1.7). Catalysed by acylphosphatase: BN2458_PEG1221.
L-Homoserine <=> O-Phospho-L-homoserine. ATP + L-Homoserine <=> ADP + O-Phospho-L-homoserine (R01771, EC 2.7.1.39). Catalysed by homoserine kinase: BN2458_PEG0061.
O-Phospho-L-homoserine <=> L-Threonine. O-Phospho-L-homoserine + H2O <=> L-Threonine + Orthophosphate (R01466, EC 4.2.3.1). Catalysed by threonine synthase: BN2458_PEG0578.
L-Homoserine <=> L-Aspartate 4-semialdehyde. L-Homoserine + NAD+ <=> L-Aspartate 4-semialdehyde + NADH + H+ (R01773, EC 1.1.1.3). Catalysed by homoserine dehydrogenase: BN2458_PEG0953.
L-Homoserine <=> L-Aspartate 4-semialdehyde. L-Homoserine + NADP+ <=> L-Aspartate 4-semialdehyde + NADPH + H+ (R01775, EC 1.1.1.3). Catalysed by homoserine dehydrogenase: BN2458_PEG0953.
L-Homoserine <=> O-Succinyl-L-homoserine. Succinyl-CoA + L-Homoserine <=> CoA + O-Succinyl-L-homoserine (R01777, EC 2.3.1.46). Catalysed by homoserine O-succinyltransferase/O-acetyltransferase: BN2458_PEG1586.
Trimethylamine N-oxide <=> Trimethylamine. Trimethylamine + 2 Ferricytochrome c + H2O <=> Trimethylamine N-oxide + 2 Ferrocytochrome c + 2 H+ (R02560, EC 1.7.2.3). Catalysed by trimethylamine-N-oxide reductase (cytochrome c): BN2458_PEG0258.
N-Succinyl-LL-2,6-diaminoheptanedioate <=> LL-2,6-Diaminoheptanedioate. N-Succinyl-LL-2,6-diaminoheptanedioate + H2O <=> Succinate + LL-2,6-Diaminoheptanedioate (R02734, EC 3.5.1.18). Catalysed by succinyl-diaminopimelate desuccinylase: BN2458_PEG1080.
LL-2,6-Diaminoheptanedioate <=> meso-2,6-Diaminoheptanedioate (R02735, EC 5.1.1.7). Catalysed by diaminopimelate epimerase: BN2458_PEG0662.
meso-2,6-Diaminoheptanedioate <=> L-Lysine. meso-2,6-Diaminoheptanedioate <=> L-Lysine + CO2 (R00451, EC 4.1.1.20). Catalysed by diaminopimelate decarboxylase: BN2458_PEG0439.
L-Fuculose 1-phosphate <=> (S)-Lactaldehyde + Glycerone phosphate. L-Fuculose 1-phosphate <=> Glycerone phosphate + (S)-Lactaldehyde (R02262, EC 4.1.2.17). Catalysed by L-fuculose-phosphate aldolase: BN2458_PEG1819.
2-Carboxy-2,5-dihydro-5-oxofuran-2-acetate <=> 2-Oxo-2,3-dihydrofuran-5-acetate. 2-Carboxy-2,5-dihydro-5-oxofuran-2-acetate <=> 2-Oxo-2,3-dihydrofuran-5-acetate + CO2 (R03470, EC 4.1.1.44). Catalysed by 4-carboxymuconolactone decarboxylase: BN2458_PEG1367, BN2458_PEG1380.
D-Allose 6-phosphate <=> D-Allulose 6-phosphate (R09030, EC 5.3.1.6). Catalysed by ribose 5-phosphate isomerase B: BN2458_PEG1183.
2,3,4,5-Tetrahydrodipicolinate <=> (2S,4S)-4-Hydroxy-2,3,4,5-tetrahydrodipicolinate. 2,3,4,5-Tetrahydrodipicolinate + NAD+ + H2O <=> (2S,4S)-4-Hydroxy-2,3,4,5-tetrahydrodipicolinate + NADH + H+ (R04198, EC 1.17.1.8). Catalysed by 4-hydroxy-tetrahydrodipicolinate reductase: BN2458_PEG1534.
2,3,4,5-Tetrahydrodipicolinate <=> (2S,4S)-4-Hydroxy-2,3,4,5-tetrahydrodipicolinate. 2,3,4,5-Tetrahydrodipicolinate + NADP+ + H2O <=> (2S,4S)-4-Hydroxy-2,3,4,5-tetrahydrodipicolinate + NADPH + H+ (R04199, EC 1.17.1.8). Catalysed by 4-hydroxy-tetrahydrodipicolinate reductase: BN2458_PEG1534.
2,3,4,5-Tetrahydrodipicolinate <=> N-Succinyl-2-L-amino-6-oxoheptanedioate. Succinyl-CoA + 2,3,4,5-Tetrahydrodipicolinate + H2O <=> CoA + N-Succinyl-2-L-amino-6-oxoheptanedioate (R04365, EC 2.3.1.117). Catalysed by 2,3,4,5-tetrahydropyridine-2,6-dicarboxylate N-succinyltransferase: BN2458_PEG1930.
N-Succinyl-LL-2,6-diaminoheptanedioate <=> N-Succinyl-2-L-amino-6-oxoheptanedioate. N-Succinyl-LL-2,6-diaminoheptanedioate + 2-Oxoglutarate <=> N-Succinyl-2-L-amino-6-oxoheptanedioate + L-Glutamate (R04475, EC 2.6.1.17). Catalysed by acetylornithine/N-succinyldiaminopimelate aminotransferase: BN2458_PEG0125.
2,4-Diamino-6-nitrotoluene <=> 2,4-Diamino-6-hydroxylaminotoluene (R08034, EC 1.2.7.1). Catalysed by pyruvate ferredoxin oxidoreductase alpha subunit: BN2458_PEG0586; pyruvate ferredoxin oxidoreductase beta subunit: BN2458_PEG0585; pyruvate ferredoxin oxidoreductase delta subunit: BN2458_PEG0587; pyruvate ferredoxin oxidoreductase gamma subunit: BN2458_PEG0588.

## Other genes on the map
Coenzyme F420-dependent N5 (BN2458_PEG2041): sulfonate monooxygenase [K17228; EC 1.14.14.35]

## Modules complete in this genome
Pentose phosphate pathway, non-oxidative phase, fructose-6P => ribose-5P (M00007)
Dissimilatory nitrate reduction, nitrate => ammonia (M00530)
Phosphate acetyltransferase-acetate kinase pathway, acetyl-CoA => acetate (M00579)
CAM (Crassulacean acid metabolism), dark (M00168)
